Cardiolipin Biosynthesis CL(16:0/14:0/22:6(4Z,7Z,10Z,13Z,16Z,19Z)/20:5(5Z,8Z,11Z,14Z,17Z)) (SMP0205851)

Organism: Homo sapiens
Category: Metabolite Pathway / Metabolic

Summary:
Cardiolipin (CL) is an important component of the inner mitochondrial membrane where it constitutes about 20% of the total lipid composition. It is essential for the optimal function of numerous enzymes that are involved in mitochondrial energy metabolism (Wikipedia). Cardiolipin biosynthesis occurs mainly in the mitochondria, but there also exists an alternative synthesis route for CDP-diacylglycerol that takes place in the endoplasmic reticulum. This second route may supplement this pathway. All membrane-localized enzymes are coloured dark green in the image. First, dihydroxyacetone phosphate (or glycerone phosphate) from glycolysis is used by the cytosolic enzyme glycerol-3-phosphate dehydrogenase [NAD(+)] to synthesize sn-glycerol 3-phosphate. Second, the mitochondrial outer membrane enzyme glycerol-3-phosphate acyltransferase esterifies an acyl-group to the sn-1 position of sn-glycerol 3-phosphate to form 1-acyl-sn-glycerol 3-phosphate (lysophosphatidic acid or LPA). Third, the enzyme 1-acyl-sn-glycerol-3-phosphate acyltransferase converts LPA into phosphatidic acid (PA or 1,2-diacyl-sn-glycerol 3-phosphate) by esterifying an acyl-group to the sn-2 position of the glycerol backbone. PA is then transferred to the inner mitochondrial membrane to continue cardiolipin synthesis. Fourth, magnesium-dependent phosphatidate cytidylyltransferase catalyzes the conversion of PA into CDP-diacylglycerol. Fifth, CDP-diacylglycerol--glycerol-3-phosphate 3-phosphatidyltransferase synthesizes phosphatidylglycerophosphate (PGP). Sixth, phosphatidylglycerophosphatase and protein-tyrosine phosphatase dephosphorylates PGP to form phosphatidylglycerol (PG). Last, cardiolipin synthase catalyzes the synthesis of cardiolipin by transferring a phosphatidyl group from a second CDP-diacylglycerol to PG. It requires a divalent metal cation cofactor.

Reactions among these elements:
1. Dihydroxyacetone phosphate + NADH => Glycerol 3-phosphate + NAD; catalyst: Glycerol-3-phosphate dehydrogenase [NAD(+)], cytoplasmic (GPD1)

Proteins:
Glycerol-3-phosphate dehydrogenase [NAD(+)], cytoplasmic (GPD1, P21695); 1-Acyl-sn-glycerol-3-phosphate acyltransferase epsilon (AGPAT5, Q9NUQ2); Phosphatidate cytidylyltransferase 2 (CDS2, O95674); CDP-diacylglycerol--glycerol-3-phosphate 3-phosphatidyltransferase, mitochondrial (PGS1, Q32NB8); Phosphatidylglycerophosphatase and protein-tyrosine phosphatase 1 (PTPMT1, Q8WUK0); Cardiolipin synthase (CRLS1, Q9UJA2); Glycerol-3-phosphate acyltransferase

Genes in the diagram:
GPAM

Metabolites:
CDP-DG(16:0/14:0); Coenzyme A; Cytidine monophosphate; Cytidine triphosphate; Dihydroxyacetone phosphate; Glycerol 3-phosphate; Hydrogen Ion; LysoPA(16:0/0:0); NAD; NADH; PA(16:0/14:0); PG(16:0/16:0); PGP(16:0/14:0); Phosphate; Pyrophosphate; Tetradecanoyl-CoA ; Water

References:
PMID 16678169, PMID 21173190, PMID 22409430, PMID 16460752, PMID 24549054, PMID 7772607, PMID 14702039, PMID 17974005